One subsystem of Lactobacillus rhamnosus ATCC 21052 (Tjmoutinho/Lactobacillus), a genome-scale metabolic model of Lacticaseibacillus rhamnosus ATCC 21052: 4 reactions and 4 genes.
The model file names no subsystems; reactions are grouped by the subsystem or pathway that their identifiers have in BiGG, VMH, KEGG or MetaCyc, so a group may be only a fragment of its pathway.

1. beta-D-Galactosyl-1,4-beta-D-glucosylceramide galactohydrolase, EC 3.2.1.23
   H2O + LacCer <-> Galactose + Glucocerebroside  (cytosol)
   Genes: 1002365_._5_._peg_._427 or 1002365_._5_._peg_._428

2. beta-D-Galactosyl-1,4-beta-D-glucosylceramide galactohydrolase, EC 3.2.1.23
   H2O + LacCer <-> beta D-Galactose + Glucocerebroside  (cytosol)
   Genes: 1002365_._5_._peg_._427 or 1002365_._5_._peg_._428

3. Sphingomyelin cholinephosphohydrolase, EC 3.1.4.12
   H2O + Sphingomyelin <-> H+ + Ceramide + Phosphocholine  (cytosol)
   Genes: 1002365_._5_._peg_._740

4. Acylneuraminyl hydrolase, EC 3.2.1.18
   Neu5Ac + Cerebroside <-> H2O + GM4  (cytosol)
   Genes: 1002365_._5_._peg_._2064

Subsystem: Sphingolipid metabolism